Nucleotide Metabolism in Staphylococcus aureus subsp. aureus N315
Subsystem of Result_S_aureus_iSB619 (ankueken/SCC), a genome-scale metabolic model of Staphylococcus aureus subsp. aureus N315. It holds 4 reactions and 3 genes.

1. GMP reductase (GMPR), EC 1.7.1.7
   GMP + 2 H+ + NADPH -> IMP + NADP+ + Ammonium  (cytosol)
   Genes: SA1172
   Note: EC- changed from 1.7.1.7

2. xanthine phosphoribosyltransferase (XPPT), EC 2.4.2.22
   5-Phospho-alpha-D-ribose 1-diphosphate + Xanthine -> Diphosphate + Xanthosine 5'-phosphate  (cytosol)
   Genes: SA0373

3. uridylate kinase (dUMP) (URIDK2r), EC 2.7.4.13, 2.7.4.4, 2.7.4.9
   ATP + dUMP -> ADP + dUDP  (cytosol)
   Genes: SA1101
   Note: JLR- reversible form of URIDK2

4. uridylate kinase (dUMP) (URIDK2r_rev), EC 2.7.4.13, 2.7.4.4, 2.7.4.9
   ADP + dUDP -> ATP + dUMP  (cytosol)
   Genes: SA1101
   Note: JLR- reversible form of URIDK2

Genes: SA1172, SA1101, SA0373